Bile acid biosynthesis in Homo sapiens (part 2 of 2)
Subsystem of ecModel (SysBioChalmers/EnzymeConstrained_humanModels), a genome-scale metabolic model of Homo sapiens. It holds 250 reactions and 65 genes.

- 1.5518e-06 prot_Q8N4T8 [extracellular] + pmet_HMR_1813 [endoplasmic reticulum] -> 5beta-cholestane-3alpha,7alpha,12alpha,24s,25-pentol [endoplasmic reticulum] + NADP+ [endoplasmic reticulum]. (No8), encoded by CBR4.
- 1.5518e-06 prot_Q13363 [extracellular] + pmet_HMR_1813 [endoplasmic reticulum] -> 5beta-cholestane-3alpha,7alpha,12alpha,24s,25-pentol [endoplasmic reticulum] + NADP+ [endoplasmic reticulum]. (No9), encoded by CTBP1.
- 1.5518e-06 prot_Q8NBN7 [extracellular] + pmet_HMR_1813 [endoplasmic reticulum] -> 5beta-cholestane-3alpha,7alpha,12alpha,24s,25-pentol [endoplasmic reticulum] + NADP+ [endoplasmic reticulum]. (No10), encoded by RDH13.
- 0.00054825 prot_Q9BUT1 [extracellular] + pmet_HMR_1813 [endoplasmic reticulum] -> 5beta-cholestane-3alpha,7alpha,12alpha,24s,25-pentol [endoplasmic reticulum] + NADP+ [endoplasmic reticulum]. (No11), encoded by BDH2.
- 1.5518e-06 prot_Q7Z5J1 [extracellular] + pmet_HMR_1813 [endoplasmic reticulum] -> 5beta-cholestane-3alpha,7alpha,12alpha,24s,25-pentol [endoplasmic reticulum] + NADP+ [endoplasmic reticulum]. (No12), encoded by HSD11B1L.
- 1.5518e-06 prot_Q9NZC7 [extracellular] + pmet_HMR_1813 [endoplasmic reticulum] -> 5beta-cholestane-3alpha,7alpha,12alpha,24s,25-pentol [endoplasmic reticulum] + NADP+ [endoplasmic reticulum]. (No13), encoded by WWOX.
- 0.00019425 prot_Q04828 [extracellular] + pmet_HMR_1813 [endoplasmic reticulum] -> 5beta-cholestane-3alpha,7alpha,12alpha,24s,25-pentol [endoplasmic reticulum] + NADP+ [endoplasmic reticulum]. (No14), encoded by AKR1C1.
- 5.7774e-08 prot_P11766 [extracellular] + pmet_HMR_1813 [endoplasmic reticulum] -> 5beta-cholestane-3alpha,7alpha,12alpha,24s,25-pentol [endoplasmic reticulum] + NADP+ [endoplasmic reticulum]. (No15), encoded by ADH5.
- 4.7893e-05 prot_Q8NBQ5 [extracellular] + pmet_HMR_1813 [endoplasmic reticulum] -> 5beta-cholestane-3alpha,7alpha,12alpha,24s,25-pentol [endoplasmic reticulum] + NADP+ [endoplasmic reticulum]. (No16), encoded by HSD17B11.
- 4.7893e-05 prot_Q92506 [extracellular] + pmet_HMR_1813 [endoplasmic reticulum] -> 5beta-cholestane-3alpha,7alpha,12alpha,24s,25-pentol [endoplasmic reticulum] + NADP+ [endoplasmic reticulum]. (No17), encoded by HSD17B8.
- 1.5518e-06 prot_Q9HBH5 [extracellular] + pmet_HMR_1813 [endoplasmic reticulum] -> 5beta-cholestane-3alpha,7alpha,12alpha,24s,25-pentol [endoplasmic reticulum] + NADP+ [endoplasmic reticulum]. (No18), encoded by RDH14.
- 0.0015753 prot_Q9H2F3 [extracellular] + pmet_HMR_1813_REV [endoplasmic reticulum] -> 3alpha,7alpha,12alpha,25-tetrahydroxy-5beta-cholestane-24-one [endoplasmic reticulum] + H+ [endoplasmic reticulum] + NADPH [endoplasmic reticulum]. (reversible) (No2), encoded by HSD3B7.
- 1.1067e-06 prot_Q13268 [extracellular] + pmet_HMR_1813_REV [endoplasmic reticulum] -> 3alpha,7alpha,12alpha,25-tetrahydroxy-5beta-cholestane-24-one [endoplasmic reticulum] + H+ [endoplasmic reticulum] + NADPH [endoplasmic reticulum]. (reversible) (No3), encoded by DHRS2.
- 1.1067e-06 prot_Q9BUP3 [extracellular] + pmet_HMR_1813_REV [endoplasmic reticulum] -> 3alpha,7alpha,12alpha,25-tetrahydroxy-5beta-cholestane-24-one [endoplasmic reticulum] + H+ [endoplasmic reticulum] + NADPH [endoplasmic reticulum]. (reversible) (No4), encoded by HTATIP2.
- 0.15432 prot_Q8IZV5 [extracellular] + pmet_HMR_1813_REV [endoplasmic reticulum] -> 3alpha,7alpha,12alpha,25-tetrahydroxy-5beta-cholestane-24-one [endoplasmic reticulum] + H+ [endoplasmic reticulum] + NADPH [endoplasmic reticulum]. (reversible) (No5), encoded by RDH10.
- 1.1067e-06 prot_Q5I0G3 [extracellular] + pmet_HMR_1813_REV [endoplasmic reticulum] -> 3alpha,7alpha,12alpha,25-tetrahydroxy-5beta-cholestane-24-one [endoplasmic reticulum] + H+ [endoplasmic reticulum] + NADPH [endoplasmic reticulum]. (reversible) (No6), encoded by MDH1B.
- 1.1067e-06 prot_Q96NR8 [extracellular] + pmet_HMR_1813_REV [endoplasmic reticulum] -> 3alpha,7alpha,12alpha,25-tetrahydroxy-5beta-cholestane-24-one [endoplasmic reticulum] + H+ [endoplasmic reticulum] + NADPH [endoplasmic reticulum]. (reversible) (No7), encoded by RDH12.
- 1.1067e-06 prot_Q8N4T8 [extracellular] + pmet_HMR_1813_REV [endoplasmic reticulum] -> 3alpha,7alpha,12alpha,25-tetrahydroxy-5beta-cholestane-24-one [endoplasmic reticulum] + H+ [endoplasmic reticulum] + NADPH [endoplasmic reticulum]. (reversible) (No8), encoded by CBR4.
- 1.1067e-06 prot_Q13363 [extracellular] + pmet_HMR_1813_REV [endoplasmic reticulum] -> 3alpha,7alpha,12alpha,25-tetrahydroxy-5beta-cholestane-24-one [endoplasmic reticulum] + H+ [endoplasmic reticulum] + NADPH [endoplasmic reticulum]. (reversible) (No9), encoded by CTBP1.
- 1.1067e-06 prot_Q8NBN7 [extracellular] + pmet_HMR_1813_REV [endoplasmic reticulum] -> 3alpha,7alpha,12alpha,25-tetrahydroxy-5beta-cholestane-24-one [endoplasmic reticulum] + H+ [endoplasmic reticulum] + NADPH [endoplasmic reticulum]. (reversible) (No10), encoded by RDH13.
- 0.00054825 prot_Q9BUT1 [extracellular] + pmet_HMR_1813_REV [endoplasmic reticulum] -> 3alpha,7alpha,12alpha,25-tetrahydroxy-5beta-cholestane-24-one [endoplasmic reticulum] + H+ [endoplasmic reticulum] + NADPH [endoplasmic reticulum]. (reversible) (No11), encoded by BDH2.
- 1.1067e-06 prot_Q7Z5J1 [extracellular] + pmet_HMR_1813_REV [endoplasmic reticulum] -> 3alpha,7alpha,12alpha,25-tetrahydroxy-5beta-cholestane-24-one [endoplasmic reticulum] + H+ [endoplasmic reticulum] + NADPH [endoplasmic reticulum]. (reversible) (No12), encoded by HSD11B1L.
- 1.1067e-06 prot_Q9NZC7 [extracellular] + pmet_HMR_1813_REV [endoplasmic reticulum] -> 3alpha,7alpha,12alpha,25-tetrahydroxy-5beta-cholestane-24-one [endoplasmic reticulum] + H+ [endoplasmic reticulum] + NADPH [endoplasmic reticulum]. (reversible) (No13), encoded by WWOX.
- 0.00018275 prot_Q04828 [extracellular] + pmet_HMR_1813_REV [endoplasmic reticulum] -> 3alpha,7alpha,12alpha,25-tetrahydroxy-5beta-cholestane-24-one [endoplasmic reticulum] + H+ [endoplasmic reticulum] + NADPH [endoplasmic reticulum]. (reversible) (No14), encoded by AKR1C1.
- 9.812e-07 prot_P11766 [extracellular] + pmet_HMR_1813_REV [endoplasmic reticulum] -> 3alpha,7alpha,12alpha,25-tetrahydroxy-5beta-cholestane-24-one [endoplasmic reticulum] + H+ [endoplasmic reticulum] + NADPH [endoplasmic reticulum]. (reversible) (No15), encoded by ADH5.
- 4.7893e-05 prot_Q8NBQ5 [extracellular] + pmet_HMR_1813_REV [endoplasmic reticulum] -> 3alpha,7alpha,12alpha,25-tetrahydroxy-5beta-cholestane-24-one [endoplasmic reticulum] + H+ [endoplasmic reticulum] + NADPH [endoplasmic reticulum]. (reversible) (No16), encoded by HSD17B11.
- 4.7893e-05 prot_Q92506 [extracellular] + pmet_HMR_1813_REV [endoplasmic reticulum] -> 3alpha,7alpha,12alpha,25-tetrahydroxy-5beta-cholestane-24-one [endoplasmic reticulum] + H+ [endoplasmic reticulum] + NADPH [endoplasmic reticulum]. (reversible) (No17), encoded by HSD17B8.
- 1.1067e-06 prot_Q9HBH5 [extracellular] + pmet_HMR_1813_REV [endoplasmic reticulum] -> 3alpha,7alpha,12alpha,25-tetrahydroxy-5beta-cholestane-24-one [endoplasmic reticulum] + H+ [endoplasmic reticulum] + NADPH [endoplasmic reticulum]. (reversible) (No18), encoded by RDH14.
- cysteine [cytosol] + O2 [cytosol] + 0.0001634 prot_Q16878 [extracellular] -> 3-sulfinoalanine [cytosol] + 2 H+ [cytosol]. (No1), encoded by CDO1.
- 3-sulfinoalanine + 2 H+ -> pmet_HMR_3910 in the cytosol. (arm), encoded by GAD1 or CSAD.
- 3.6075e-05 prot_Q99259 [extracellular] + pmet_HMR_3910 [cytosol] -> CO2 [cytosol] + hypotaurine [cytosol]. (No1), encoded by GAD1.
- H2O + hypotaurine + NAD+ -> H+ + NADH + taurine in the cytosol. (reversible) (EC 1.8.1.3), no gene assigned.
- H+ + NADH + taurine -> H2O + hypotaurine + NAD+ in the cytosol. HMR_3911 (EC 1.8.1.3), no gene assigned.
- H+ [cytosol] + hypotaurine [cytosol] + 5.144e-05 prot_Q96SZ5 [extracellular] -> cysteamine [cytosol] + O2 [cytosol]. (reversible) (No1), encoded by ADO.
- cysteamine [cytosol] + O2 [cytosol] + 5.144e-05 prot_Q96SZ5 [extracellular] -> H+ [cytosol] + hypotaurine [cytosol]. (No1), encoded by ADO.
- deoxycholoyl-CoA [cytosol] + taurine [cytosol] + 8.4175e-07 prot_Q14032 [extracellular] -> CoA [cytosol] + H+ [cytosol] + taurodeoxycholate [cytosol]. (reversible) (No1), encoded by BAAT.
- CoA [cytosol] + H+ [cytosol] + taurodeoxycholate [cytosol] + 8.4175e-07 prot_Q14032 [extracellular] -> deoxycholoyl-CoA [cytosol] + taurine [cytosol]. (No1), encoded by BAAT.
- AMP [cytosol] + deoxycholoyl-CoA [cytosol] + PPi [cytosol] + 0.00017815 prot_Q9Y2P5 [extracellular] -> 3alpha,12alpha-dihydroxy-5beta-cholanate [cytosol] + ATP [cytosol] + CoA [cytosol]. (reversible) (No1), encoded by SLC27A5.
- 3alpha,12alpha-dihydroxy-5beta-cholanate [cytosol] + ATP [cytosol] + CoA [cytosol] + 0.00017815 prot_Q9Y2P5 [extracellular] -> AMP [cytosol] + deoxycholoyl-CoA [cytosol] + PPi [cytosol]. (No1), encoded by SLC27A5.
- 3alpha,12alpha-dihydroxy-5beta-cholanate [cytosol] + UDP-glucuronate [cytosol] + 1.9399e-07 prot_P16662 [extracellular] -> UDP [cytosol] + Deoxycholic acid-24glucuronide, CDA-24G [cytosol]. UDP-Glucuronosyltransferase (UGT) cytosolic (deoxycholic acid) (No1), encoded by UGT2B7.
- 3alpha,12alpha-dihydroxy-5beta-cholanate [cytosol] + UDP-glucuronate [cytosol] + 1.9399e-07 prot_P16662 [extracellular] -> UDP [cytosol] + Deoxycholic acid-3glucuronide, CDA-3G [cytosol]. UDP-Glucuronosyltransferase (UGT) cytosolic (deoxycholic acid) (No1), encoded by UGT2B7.
- pmet_HMR_3910 [cytosol] + 4.7402e-05 prot_Q9Y600 [extracellular] -> CO2 [cytosol] + hypotaurine [cytosol]. (No2), encoded by CSAD.
- H+ + L-cysteate -> pmet_HMR_8065 in the cytosol. (arm), encoded by GAD1 or CSAD.
- 3.6075e-05 prot_Q99259 [extracellular] + pmet_HMR_8065 [cytosol] -> CO2 [cytosol] + taurine [cytosol]. (No1), encoded by GAD1.
- 4.7402e-05 prot_Q9Y600 [extracellular] + pmet_HMR_8065 [cytosol] -> CO2 [cytosol] + taurine [cytosol]. (No2), encoded by CSAD.
- 26-hydroxycholesterol [endoplasmic reticulum] + H+ [endoplasmic reticulum] + NADPH [endoplasmic reticulum] + O2 [endoplasmic reticulum] + 0.0084175 prot_O75881 [extracellular] -> H2O [endoplasmic reticulum] + NADP+ [endoplasmic reticulum] + cholest-5-ene-3beta,7alpha,27-triol [endoplasmic reticulum]. Oxysterol 7Alpha-Hydroxylase (No1), encoded by CYP7B1.
- UDP-glucuronate [cytosol] + Chenodeoxycholate [cytosol] + 1.9399e-07 prot_Q6UWM9 [extracellular] -> UDP [cytosol] + Chenodeoxycholic acid-24glucuronide, CDCA-24G [cytosol]. UDP-Glucuronosyltransferase (UGT) cytosolic (chenodeoxycholic acid) (No1), encoded by UGT2A3.
- UDP-glucuronate [cytosol] + Chenodeoxycholate [cytosol] + 1.9399e-07 prot_P16662 [extracellular] -> UDP [cytosol] + Chenodeoxycholic acid-3glucuronide, CDCA-3G [cytosol]. UDP-Glucuronosyltransferase (UGT) cytosolic (chenodeoxycholic acid) (No1), encoded by UGT2B7.
- UDP-glucuronate [endoplasmic reticulum] + Chenodeoxycholate [endoplasmic reticulum] + 1.9399e-07 prot_P16662 [extracellular] -> UDP [endoplasmic reticulum] + Chenodeoxycholic acid-3glucuronide, CDCA-3G [endoplasmic reticulum]. UDP-Glucuronosyltransferase (UGT) ER (chenodeoxycholic acid) (No1), encoded by UGT2B7.
- UDP-glucuronate [cytosol] + Hyocholic acid; gamma-Muricholate [cytosol] + 1.9399e-07 prot_P16662 [extracellular] -> UDP [cytosol] + Hyocholic acid-24glucuronide, HCA-24G [cytosol]. UDP-Glucuronosyltransferase (UGT) cytosolic (hyocholic acid) (No1), encoded by UGT2B7.
- UDP-glucuronate [endoplasmic reticulum] + Hyocholic acid; gamma-Muricholate [endoplasmic reticulum] + 1.9399e-07 prot_P16662 [extracellular] -> UDP [endoplasmic reticulum] + Hyocholic acid-24glucuronide, HCA-24G [endoplasmic reticulum]. UDP-Glucuronosyltransferase (UGT) (hyocholic acid) (No1), encoded by UGT2B7.
- UDP-glucuronate [cytosol] + Hyocholic acid; gamma-Muricholate [cytosol] + 1.9399e-07 prot_P16662 [extracellular] -> UDP [cytosol] + Hyocholic acid-6glucuronide, HCA-6G [cytosol]. UDP-Glucuronosyltransferase (UGT) cytosolic (hyocholic acid) (No1), encoded by UGT2B7.
- UDP-glucuronate [endoplasmic reticulum] + Hyocholic acid; gamma-Muricholate [endoplasmic reticulum] + 1.9399e-07 prot_P16662 [extracellular] -> UDP [endoplasmic reticulum] + Hyocholic acid-6glucuronide, HCA-6G [endoplasmic reticulum]. UDP-Glucuronosyltransferase (UGT) ER (hyocholic acid) (No1), encoded by UGT2B7.
- hyodeoxycholate [cytosol] + UDP-glucuronate [cytosol] + 1.9399e-07 prot_Q6UWM9 [extracellular] -> H+ [cytosol] + UDP [cytosol] + Hyodeoxycholic acid-24glucuronide, HDCA-24G [cytosol]. UDP-Glucuronosyltransferase (UGT) cytosolic (hyodeoxycholic acid) (No1), encoded by UGT2A3.
- hyodeoxycholate [cytosol] + UDP-glucuronate [cytosol] + 1.9399e-07 prot_P16662 [extracellular] -> H+ [cytosol] + UDP [cytosol] + Hyodeoxycholic acid-6glucuronide, HDCA-6G [cytosol]. UDP-Glucuronosyltransferase (UGT) cytosolic (hyodeoxycholic acid) (No1), encoded by UGT2B7.
- UDP-glucuronate [endoplasmic reticulum] + hyodeoxycholate [endoplasmic reticulum] + 1.9399e-07 prot_P16662 [extracellular] -> H+ [endoplasmic reticulum] + UDP [endoplasmic reticulum] + Hyodeoxycholic acid-6glucuronide, HDCA-6G [endoplasmic reticulum]. UDP-Glucuronosyltransferase (UGT) ER (hyodeoxycholic acid) (No1), encoded by UGT2B7.
- lithocholate [endoplasmic reticulum] + UDP-glucuronate [endoplasmic reticulum] + 1.9399e-07 prot_P16662 [extracellular] -> UDP [endoplasmic reticulum] + Lithocholic acid-24glucuronide, CDCA-24G [endoplasmic reticulum]. UDP-Glucuronosyltransferase (UGT) ER (lithocholic acid) (No1), encoded by UGT2B7.
- lithocholate [endoplasmic reticulum] + UDP-glucuronate [endoplasmic reticulum] + 1.9399e-07 prot_P16662 [extracellular] -> UDP [endoplasmic reticulum] + Lithocholic acid-3glucuronide, CDCA-3G [endoplasmic reticulum]. UDP-Glucuronosyltransferase (UGT) ER (lithocholic acid) (No1), encoded by UGT2B7.
- 5beta-cholestane-3alpha,7alpha-diol + 2 NADP+ -> 2 H+ + 2 NADPH + 7alpha-hydroxycholest-4-en-3-one in the mitochondria. 3Alpha-Hydroxysteroid 3-Dehydrogenase (Si-Specific) (EC 1.1.1.50), no gene assigned.
- 2 H+ + 2 NADPH + 7alpha-hydroxycholest-4-en-3-one -> 5beta-cholestane-3alpha,7alpha-diol + 2 NADP+ in the mitochondria. 3Alpha-Hydroxysteroid 3-Dehydrogenase (Si-Specific) (reversible) (EC 1.1.1.50), no gene assigned.
- 5beta-cholestane-3alpha,7alpha-diol [mitochondria] + H+ [mitochondria] + NADPH [mitochondria] + O2 [mitochondria] + 0.0012801 prot_Q02318 [extracellular] -> 5beta-cholestane-3alpha,7alpha,26-triol [mitochondria] + H2O [mitochondria] + NADP+ [mitochondria]. (No1), encoded by CYP27A1.
- 5beta-cholestane-3alpha,7alpha,26-triol [mitochondria] + NADP+ [mitochondria] + 0.0038052 prot_Q02318 [extracellular] -> 3alpha,7alpha-dihydroxy-5beta-cholestan-26-al [mitochondria] + H+ [mitochondria] + NADPH [mitochondria]. (No1), encoded by CYP27A1.
- 3alpha,7alpha-dihydroxy-5beta-cholestan-26-al [mitochondria] + NADPH [mitochondria] + O2 [mitochondria] + 0.0038052 prot_Q02318 [extracellular] -> 3alpha,7alpha-dihydroxy-5beta-cholestanate [mitochondria] + H2O [mitochondria] + NADP+ [mitochondria]. (No1), encoded by CYP27A1.
- 3alpha,7alpha-dihydroxy-5beta-cholestanate [mitochondria] + 2 H+ [mitochondria] + NADPH [mitochondria] + 0.0038052 prot_Q02318 [extracellular] -> 3alpha,7alpha-dihydroxy-5beta-cholestan-26-al [mitochondria] + H2O [mitochondria] + NADP+ [mitochondria]. RE1807M (reversible) (No1), encoded by CYP27A1.
- 3alpha,7alpha-dihydroxy-5beta-cholestan-26-al [mitochondria] + H2O [mitochondria] + NADP+ [mitochondria] + 0.0038052 prot_Q02318 [extracellular] -> 3alpha,7alpha-dihydroxy-5beta-cholestanate [mitochondria] + 2 H+ [mitochondria] + NADPH [mitochondria]. RE1807M (No1), encoded by CYP27A1.
- 3alpha,7alpha-dihydroxy-5beta-cholestan-26-al [mitochondria] + H+ [mitochondria] + NADH [mitochondria] + 0.0038052 prot_Q02318 [extracellular] -> 5beta-cholestane-3alpha,7alpha,26-triol [mitochondria] + NAD+ [mitochondria]. RE1804M (reversible) (No1), encoded by CYP27A1.
- 5beta-cholestane-3alpha,7alpha,26-triol [mitochondria] + H+ [mitochondria] + NADPH [mitochondria] + O2 [mitochondria] + 0.0038052 prot_Q02318 [extracellular] -> 3alpha,7alpha-dihydroxy-5beta-cholestan-26-al [mitochondria] + 2 H2O [mitochondria] + NADP+ [mitochondria]. 5-Beta-Cytochrome P450, Family 27, Subfamily A, Polypeptide 1 (No1), encoded by CYP27A1.
- 5beta-cholestane-3alpha,7alpha,26-triol [mitochondria] + NAD+ [mitochondria] + 0.0038052 prot_Q02318 [extracellular] -> 3alpha,7alpha-dihydroxy-5beta-cholestan-26-al [mitochondria] + H+ [mitochondria] + NADH [mitochondria]. RE1804M (No1), encoded by CYP27A1.
- 5beta-cholestane-3alpha,7alpha-diol [mitochondria] + H+ [mitochondria] + NADPH [mitochondria] + O2 [mitochondria] + 0.0012801 prot_Q02318 [extracellular] -> 5beta-cholestane-3alpha,7alpha,27-triol [mitochondria] + H2O [mitochondria] + NADP+ [mitochondria]. (No1), encoded by CYP27A1.
- 5beta-cholestane-3alpha,7alpha,27-triol [mitochondria] + NAD+ [mitochondria] + 0.0038052 prot_Q02318 [extracellular] -> 3alpha,7alpha-dihydroxy-5beta-cholestan-27-al [mitochondria] + H+ [mitochondria] + NADH [mitochondria]. (No1), encoded by CYP27A1.
- 3alpha,7alpha-dihydroxy-5beta-cholestan-27-al [mitochondria] + H2O [mitochondria] + NADP+ [mitochondria] + 0.0038052 prot_Q02318 [extracellular] -> 3alpha,7alpha-dihydroxy-5beta-cholestanate [mitochondria] + H+ [mitochondria] + NADPH [mitochondria]. (No1), encoded by CYP27A1.
- H+ + NADH + 7alpha-hydroxycholest-4-en-3-one -> 26-hydroxycholesterol + NAD+ in the mitochondria. RE2814M (reversible) (EC 3.5.1.14), no gene assigned.
- 26-hydroxycholesterol + NAD+ -> H+ + NADH + 7alpha-hydroxycholest-4-en-3-one in the mitochondria. RE2814 (EC 3.5.1.14), no gene assigned.
- H+ [mitochondria] + NADH [mitochondria] + 7alpha-hydroxycholest-4-en-3-one [mitochondria] + 0.00016835 prot_P26439 [extracellular] -> NAD+ [mitochondria] + 20-hydroxycholesterol [mitochondria]. Steroid Delta-Isomerase (reversible) (No1), encoded by HSD3B2.
- NAD+ [mitochondria] + 20-hydroxycholesterol [mitochondria] + 0.0023148 prot_P26439 [extracellular] -> H+ [mitochondria] + NADH [mitochondria] + 7alpha-hydroxycholest-4-en-3-one [mitochondria]. Steroid Delta-Isomerase (No1), encoded by HSD3B2.
- 26-hydroxycholesterol [mitochondria] + NADP+ [mitochondria] + 0.0038052 prot_Q02318 [extracellular] -> 3beta-hydroxy-5-cholestenal [mitochondria] + H+ [mitochondria] + NADPH [mitochondria]. (No1), encoded by CYP27A1.
- 3beta-hydroxy-5-cholestenal [mitochondria] + H2O [mitochondria] + NADP+ [mitochondria] + 0.0038052 prot_Q02318 [extracellular] -> 3beta-hydroxy-5-cholestene-27-oate [mitochondria] + 2 H+ [mitochondria] + NADPH [mitochondria]. (No1), encoded by CYP27A1.
- 3beta-hydroxy-5-cholestene-27-oate [mitochondria] + H+ [mitochondria] + NADPH [mitochondria] + O2 [mitochondria] + 0.0038052 prot_Q02318 [extracellular] -> 3beta,7alpha-dihydroxy-5-cholestenoate [mitochondria] + H2O [mitochondria] + NADP+ [mitochondria]. (No1), encoded by CYP27A1.
- 3beta,7alpha-dihydroxy-5-cholestenoate [mitochondria] + NADP+ [mitochondria] + 0.0038052 prot_Q02318 [extracellular] -> 7alpha-hydroxy-3-oxo-4-cholestenoic acid [mitochondria] + H+ [mitochondria] + NADPH [mitochondria]. (No1), encoded by CYP27A1.
- 3beta-hydroxy-5-cholestene-27-oate [mitochondria] + 2 H+ [mitochondria] + NADPH [mitochondria] + 0.0038052 prot_Q02318 [extracellular] -> 3beta-hydroxy-5-cholestenal [mitochondria] + H2O [mitochondria] + NADP+ [mitochondria]. (reversible) (No1), encoded by CYP27A1.
- 3beta-hydroxy-5-cholestenal [mitochondria] + H+ [mitochondria] + NADPH [mitochondria] + 0.0038052 prot_Q02318 [extracellular] -> 26-hydroxycholesterol [mitochondria] + NADP+ [mitochondria]. (reversible) (No1), encoded by CYP27A1.
- 26-hydroxycholesterol [mitochondria] + H+ [mitochondria] + NADPH [mitochondria] + O2 [mitochondria] + 0.0038052 prot_Q02318 [extracellular] -> cholest-5-ene-3beta,7alpha,27-triol [mitochondria] + H2O [mitochondria] + NADP+ [mitochondria]. (No1), encoded by CYP27A1.
- cholest-5-ene-3beta,7alpha,27-triol [mitochondria] + NADPH [mitochondria] + O2 [mitochondria] + 0.0038052 prot_Q02318 [extracellular] -> 3beta,7alpha-dihydroxy-5-cholestenoate [mitochondria] + H+ [mitochondria] + H2O [mitochondria] + NADP+ [mitochondria]. (No1), encoded by CYP27A1.
- 5beta-cholestan-3alpha,7alpha,12alpha-triol [mitochondria] + H+ [mitochondria] + NADPH [mitochondria] + O2 [mitochondria] + 0.0038052 prot_Q02318 [extracellular] -> 5beta-cholestane-3alpha,7alpha,12alpha,26-tetrol [mitochondria] + H2O [mitochondria] + NADP+ [mitochondria]. (No1), encoded by CYP27A1.
- 5beta-cholestane-3alpha,7alpha,12alpha,26-tetrol [mitochondria] + NAD+ [mitochondria] + 0.0038052 prot_Q02318 [extracellular] -> 3alpha,7alpha,12alpha-trihydroxy-5beta-cholestan-26-al [mitochondria] + H+ [mitochondria] + NADH [mitochondria]. (No1), encoded by CYP27A1.
- 3alpha,7alpha,12alpha-trihydroxy-5beta-cholestan-26-al [mitochondria] + NADH [mitochondria] + O2 [mitochondria] + 0.0038052 prot_Q02318 [extracellular] -> 3alpha,7alpha,12alpha-trihydroxy-5beta-cholestanate [mitochondria] + H2O [mitochondria] + NAD+ [mitochondria]. (No1), encoded by CYP27A1.
- 3alpha,7alpha,12alpha-trihydroxy-5beta-cholestanate + 2 H+ + NADH -> pmet_RE3346M in the mitochondria. Aldehyde Dehydrogenase (NAD+) (arm), encoded by ALDH2 or ALDH1B1 or ALDH7A1.
- 1.1574e-06 prot_P05091 [extracellular] + pmet_RE3346M [mitochondria] -> 3alpha,7alpha,12alpha-trihydroxy-5beta-cholestan-27-al [mitochondria] + H2O [mitochondria] + NAD+ [mitochondria]. Aldehyde Dehydrogenase (NAD+) (No1), encoded by ALDH2.
- 3alpha,7alpha,12alpha-trihydroxy-5beta-cholestan-27-al [mitochondria] + H+ [mitochondria] + NADH [mitochondria] + 0.0038052 prot_Q02318 [extracellular] -> 5beta-cholestane-3alpha,7alpha,12alpha,27-tetraol [mitochondria] + NAD+ [mitochondria]. (No1), encoded by CYP27A1.
- 5beta-cholestane-3alpha,7alpha,12alpha,27-tetraol [mitochondria] + H+ [mitochondria] + NADPH [mitochondria] + O2 [mitochondria] + 0.0038052 prot_Q02318 [extracellular] -> 5beta-cholestane-3alpha,7alpha,12alpha,27,27-pentaol [mitochondria] + H2O [mitochondria] + NADP+ [mitochondria]. (No1), encoded by CYP27A1.
- 5beta-cholestane-3alpha,7alpha,12alpha,27,27-pentaol [mitochondria] + 0.0038052 prot_Q02318 [extracellular] -> 3alpha,7alpha,12alpha-trihydroxy-5beta-cholestan-27-al [mitochondria] + H2O [mitochondria]. (reversible) (No1), encoded by CYP27A1.
- 3alpha,7alpha,12alpha-trihydroxy-5beta-cholestan-27-al [mitochondria] + H2O [mitochondria] + 0.0038052 prot_Q02318 [extracellular] -> 5beta-cholestane-3alpha,7alpha,12alpha,27,27-pentaol [mitochondria]. (No1), encoded by CYP27A1.
- 3alpha,7alpha,12alpha-trihydroxy-5beta-cholestan-27-al [mitochondria] + H2O [mitochondria] + NADP+ [mitochondria] + 0.0038052 prot_Q02318 [extracellular] -> 3alpha,7alpha,12alpha-trihydroxy-5beta-cholestanate [mitochondria] + 2 H+ [mitochondria] + NADPH [mitochondria]. RE2626M (No1), encoded by CYP27A1.
- 3alpha,7alpha,12alpha-trihydroxy-5beta-cholestanate [mitochondria] + 2 H+ [mitochondria] + NADPH [mitochondria] + 0.0038052 prot_Q02318 [extracellular] -> 3alpha,7alpha,12alpha-trihydroxy-5beta-cholestan-27-al [mitochondria] + H2O [mitochondria] + NADP+ [mitochondria]. RE2626M (reversible) (No1), encoded by CYP27A1.
- 3alpha,7alpha,12alpha-trihydroxy-5beta-cholestan-27-al [mitochondria] + H+ [mitochondria] + NADH [mitochondria] + 0.0038052 prot_Q02318 [extracellular] -> 5beta-cholestane-3alpha,7alpha,12alpha,26-tetrol [mitochondria] + NAD+ [mitochondria]. RE2625M (reversible) (No1), encoded by CYP27A1.
- 5beta-cholestane-3alpha,7alpha,12alpha,26-tetrol [mitochondria] + NADP+ [mitochondria] + 0.0038052 prot_Q02318 [extracellular] -> 3alpha,7alpha,12alpha-trihydroxy-5beta-cholestan-26-al [mitochondria] + H+ [mitochondria] + NADPH [mitochondria]. (No1), encoded by CYP27A1.
- 3alpha,7alpha,12alpha-trihydroxy-5beta-cholestan-26-al [mitochondria] + NADPH [mitochondria] + O2 [mitochondria] + 0.0038052 prot_Q02318 [extracellular] -> 3alpha,7alpha,12alpha-trihydroxy-5beta-cholestanate [mitochondria] + H2O [mitochondria] + NADP+ [mitochondria]. (No1), encoded by CYP27A1.
- 5beta-cholestane-3alpha,7alpha,12alpha,26-tetrol [mitochondria] + NAD+ [mitochondria] + 0.0038052 prot_Q02318 [extracellular] -> 3alpha,7alpha,12alpha-trihydroxy-5beta-cholestan-27-al [mitochondria] + H+ [mitochondria] + NADH [mitochondria]. RE2625M (No1), encoded by CYP27A1.
- 5beta-cholestane-3alpha,7alpha,12alpha,26-tetrol [mitochondria] + H+ [mitochondria] + NADPH [mitochondria] + O2 [mitochondria] + 0.0038052 prot_Q02318 [extracellular] -> 5beta-cholestane-3alpha,7alpha,12alpha,27,27-pentaol [mitochondria] + H2O [mitochondria] + NADP+ [mitochondria]. RE3251M (No1), encoded by CYP27A1.
- 5beta-cholestane-3alpha,7alpha,12alpha,27-tetraol [mitochondria] + H2O [mitochondria] + NADP+ [mitochondria] + 0.0038052 prot_Q02318 [extracellular] -> 5beta-cholestan-3alpha,7alpha,12alpha-triol [mitochondria] + H+ [mitochondria] + NADPH [mitochondria] + O2 [mitochondria]. (reversible) (No1), encoded by CYP27A1.
- 5beta-cholestan-3alpha,7alpha,12alpha-triol [mitochondria] + H+ [mitochondria] + NADPH [mitochondria] + O2 [mitochondria] + 0.0038052 prot_Q02318 [extracellular] -> 5beta-cholestane-3alpha,7alpha,12alpha,27-tetraol [mitochondria] + H2O [mitochondria] + NADP+ [mitochondria]. (No1), encoded by CYP27A1.
- 5beta-cholestane-3alpha,7alpha,12alpha,27-tetraol [mitochondria] + NAD+ [mitochondria] + 0.0038052 prot_Q02318 [extracellular] -> 3alpha,7alpha,12alpha-trihydroxy-5beta-cholestan-27-al [mitochondria] + H+ [mitochondria] + NADH [mitochondria]. (reversible) (No1), encoded by CYP27A1.
- 1.1574e-06 prot_P30837 [extracellular] + pmet_RE3346M [mitochondria] -> 3alpha,7alpha,12alpha-trihydroxy-5beta-cholestan-27-al [mitochondria] + H2O [mitochondria] + NAD+ [mitochondria]. Aldehyde Dehydrogenase (NAD+) (No2), encoded by ALDH1B1.
- 1.1574e-06 prot_P49419 [extracellular] + pmet_RE3346M [mitochondria] -> 3alpha,7alpha,12alpha-trihydroxy-5beta-cholestan-27-al [mitochondria] + H2O [mitochondria] + NAD+ [mitochondria]. Aldehyde Dehydrogenase (NAD+) (No3), encoded by ALDH7A1.
- choloyl-CoA [cytosol] + glycine [cytosol] + 8.4175e-07 prot_Q14032 [extracellular] -> CoA [cytosol] + glycocholate [cytosol]. (No1), encoded by BAAT.
- AMP [endoplasmic reticulum] + chenodeoxycholoyl-CoA [endoplasmic reticulum] + PPi [endoplasmic reticulum] + 0.00017815 prot_Q9Y2P5 [extracellular] -> ATP [endoplasmic reticulum] + chenodiol [endoplasmic reticulum] + CoA [endoplasmic reticulum]. (No1), encoded by SLC27A5.
- ATP [endoplasmic reticulum] + chenodiol [endoplasmic reticulum] + CoA [endoplasmic reticulum] + 0.00017815 prot_Q9Y2P5 [extracellular] -> AMP [endoplasmic reticulum] + chenodeoxycholoyl-CoA [endoplasmic reticulum] + PPi [endoplasmic reticulum]. (reversible) (No1), encoded by SLC27A5.
- 3alpha,12alpha-dihydroxy-5beta-cholanate [endoplasmic reticulum] + ATP [endoplasmic reticulum] + CoA [endoplasmic reticulum] + 0.00017815 prot_Q9Y2P5 [extracellular] -> AMP [endoplasmic reticulum] + deoxycholoyl-CoA [endoplasmic reticulum] + PPi [endoplasmic reticulum]. (No1), encoded by SLC27A5.
- AMP [endoplasmic reticulum] + deoxycholoyl-CoA [endoplasmic reticulum] + PPi [endoplasmic reticulum] + 0.00017815 prot_Q9Y2P5 [extracellular] -> 3alpha,12alpha-dihydroxy-5beta-cholanate [endoplasmic reticulum] + ATP [endoplasmic reticulum] + CoA [endoplasmic reticulum]. (reversible) (No1), encoded by SLC27A5.
- 3alpha,12alpha-dihydroxy-5beta-cholanate [endoplasmic reticulum] + UDP-glucuronate [endoplasmic reticulum] + 1.9399e-07 prot_P16662 [extracellular] -> UDP [endoplasmic reticulum] + Deoxycholic acid-24glucuronide, CDA-24G [endoplasmic reticulum]. UDP-Glucuronosyltransferase (UGT) ER (deoxycholic acid) (No1), encoded by UGT2B7.
- 3alpha,12alpha-dihydroxy-5beta-cholanate [endoplasmic reticulum] + UDP-glucuronate [endoplasmic reticulum] + 1.9399e-07 prot_P16662 [extracellular] -> UDP [endoplasmic reticulum] + Deoxycholic acid-3glucuronide, CDA-3G [endoplasmic reticulum]. UDP-Glucuronosyltransferase (UGT) ER (deoxycholic acid) (No1), encoded by UGT2B7.
- AMP [cytosol] + glycolithocholate [cytosol] + H+ [cytosol] + PPi [cytosol] + 8.4175e-07 prot_Q14032 [extracellular] -> ATP [cytosol] + glycine [cytosol] + lithocholate [cytosol]. (No1), encoded by BAAT.
- ATP [cytosol] + glycine [cytosol] + lithocholate [cytosol] + 8.4175e-07 prot_Q14032 [extracellular] -> AMP [cytosol] + glycolithocholate [cytosol] + H+ [cytosol] + PPi [cytosol]. (reversible) (No1), encoded by BAAT.
- lithocholate [cytosol] + UDP-glucuronate [cytosol] + 1.9399e-07 prot_P16662 [extracellular] -> UDP [cytosol] + Lithocholic acid-24glucuronide, CDCA-24G [cytosol]. UDP-Glucuronosyltransferase (UGT) cytosolic (lithocholic acid) (No1), encoded by UGT2B7.
- lithocholate [cytosol] + UDP-glucuronate [cytosol] + 1.9399e-07 prot_P16662 [extracellular] -> UDP [cytosol] + Lithocholic acid-3glucuronide, CDCA-3G [cytosol]. UDP-Glucuronosyltransferase (UGT) cytosolic (lithocholic acid) (No1), encoded by UGT2B7.